One subsystem of GCF_020709245.1 (pascalaldo/bigg_models_data), a genome-scale metabolic model of an organism or community that the file does not name: 7 reactions and 1 gene.
The model file names no subsystems; reactions are grouped by the subsystem or pathway that their identifiers have in BiGG, VMH, KEGG or MetaCyc, so a group may be only a fragment of its pathway.

1. NADH hydratase
   H2O + NADH → (R)-NADHX  (cytosol)
   Genes: none (spontaneous)

2. NADHX epimerase
   Adenosine 5'-(3-{5-[(2S)-5-carbamoyl-2-hydroxy-3,4-dihydropyridin-1-yl]-5-deoxy-?-D-ribofuranosyl} dihydrogen diphosphate) ⇌ (R)-NADHX  (cytosol)
   Genes: CLOINNGCF_020709245_13815

3. NADHX dehydratase
   ADP + Adenosine 5'-(3-{5-[(2S)-5-carbamoyl-2-hydroxy-3,4-dihydropyridin-1-yl]-5-deoxy-?-D-ribofuranosyl} dihydrogen diphosphate) → AMP + H+ + NADH + Phosphate  (cytosol)
   Genes: CLOINNGCF_020709245_13815

4. NADPH hydratase
   H2O + NADPH → (R)-NADPHX  (cytosol)
   Genes: none (spontaneous)

5. NADPHX epimerase
   (R)-NADPHX ⇌ (S)-NADPHX  (cytosol)
   Genes: CLOINNGCF_020709245_13815

6. NADPHX dehydratase
   ADP + (S)-NADPHX → AMP + H+ + NADPH + Phosphate  (cytosol)
   Genes: CLOINNGCF_020709245_13815

7. NADPH hydratase
   H2O + NADPH → (S)-NADPHX  (cytosol)
   Genes: none (spontaneous)

Subsystem: Metabolite Repair